One subsystem of MJR8396C (wtscott31/megasphaera-mjr8396c-gem), a genome-scale metabolic model of an organism or community that the file does not name: 3 reactions and 2 genes.

- H+ + NADH + Maleylacetate → NAD + 3-Oxoadipate in the cytosol. 3-oxoadipate:NAD+ oxidoreductase (EC 1.3.1.32), encoded by KQ958206_1_13 or KQ958207_1_45.
- H+ + NADPH + Maleylacetate → NADP + 3-Oxoadipate in the cytosol. 3-oxoadipate:NADP+ oxidoreductase (EC 1.3.1.32), encoded by KQ958206_1_13 or KQ958207_1_45.
- H+ + NADH + 5-Methylmaleylacetate → NAD + 2-Methyl-3-oxoadipate in the cytosol. maleylacetate reductase (EC 1.3.1.32), encoded by KQ958206_1_13 or KQ958207_1_45.

Subsystem: 3-chlorocatechol degradation I (ortho)